Tyrosine metabolism in Escherichia coli 2731150
Subsystem of AGORA2 Escherichia coli 2731150, a genome-scale metabolic model of Escherichia coli 2731150, version 2.01. It holds 10 reactions and 18 genes.

1. 3, 4-Dihydroxyphenylethyleneglycol:NAD+ Oxidoreductase, EC 1.1.1.1
   3,4-Dihydroxymandelaldehyde + H+ + NADH <=> 3,4-Dihydroxyphenylethyleneglycol + NAD+  (cytosol)
   Genes: WP_001301151.1 or EC2731150_RS29440 or WP_000741518.1 or EC2731150_RS22360 or EC2731150_RS25970 or EC2731150_RS03730 or EC2731150_RS09035 or EC2731150_RS10260

2. Arogenate dehydrogenase (NAD+), EC 1.3.1.43
   L-Arogenate + NAD+ <=> CO2 + NADH + L-tyrosine  (cytosol)
   Genes: 1116007.3.3329_10_23.peg

3. 2-iminoacetate synthase
   S-Adenosyl-L-methionine + NADPH + L-tyrosine <=> 5-Deoxyadenosine + H+ + Iminoglycine + L-methionine + NADP+ + p-Cresol  (cytosol)
   Genes: 1116007.3.4908.peg

4. Tyrosine Transaminase, EC 2.6.1.1, 2.6.1.5, 2.6.1.57, 2.6.1.9
   2-Oxoglutarate + L-tyrosine <=> 3-(4-hydroxyphenyl)pyruvate + L-glutamate  (cytosol)
   Genes: 1116007.3.1437_21.peg or 1116007.3.2640_20.peg or 1116007.3.4978_16.peg

5. 4-Hydroxyphenylpyruvate:Oxygen Oxidoreductase, EC 1.13.11.27
   3-(4-hydroxyphenyl)pyruvate + O2 => CO2 + homogentisate  (cytosol)
   Genes: EC2731150_RS25690 or EC2731150_RS25690

6. 4-Hydroxyphenylpyruvate:oxygen oxidoreductase (decarboxylating)
   2 3-(4-hydroxyphenyl)pyruvate + O2 => 2 4-hydroxyphenylacetate + 2 CO2  (cytosol)
   Genes: WP_000815362.1

7. 3-Maleylpyruvate cis-trans-isomerase
   Maleylpyruvate <=> 3-Fumarylpyruvate  (cytosol)
   Genes: WP_000861334.1

8. prephenate dehydrogenase, EC 1.3.1.12
   NAD+ + Prephenate => 3-(4-hydroxyphenyl)pyruvate + CO2 + NADH  (cytosol)
   Genes: 1116007.3.3329_10_23.peg

9. PrephenateNADP+ oxidoreductase(decarboxylating), EC 1.3.1.13
   NADP+ + Prephenate => 3-(4-hydroxyphenyl)pyruvate + CO2 + NADPH  (cytosol)
   Genes: EC2731150_RS16765

10. ATP:[protein]-L-tyrosine O-phosphotransferase (receptor-type)
   ATP + H+ + Protein tyrosine <=> Protein Tyrosine Phosphate + ADP  (cytosol)
   Genes: WP_001222729.1